KBase model GCF_000021885.1: Purine metabolism
Organism: Glaesserella parasuis SH0165
53 reactions and 30 genes.
The model file names no subsystems; reactions are grouped by the subsystem or pathway that their identifiers have in BiGG, VMH, KEGG or MetaCyc, so a group may be only a fragment of its pathway.

1. guanosine-3',5'-bis(diphosphate) 3'-diphosphohydrolase, EC 3.1.7.2
   H2O + Guanosine 3',5'-bis(diphosphate) => PPi + GDP  (cytosol)
   Genes: HAPS_RS05020

2. ATP:AMP phosphotransferase, EC 2.7.4.3
   ATP + AMP + H+ <=> 2 ADP  (cytosol)
   Genes: HAPS_RS11065

3. 1-(5-Phospho-D-ribosyl)-5-amino-4-imidazolecarboxylate carboxy-lyase, EC 4.1.1.21
   H+ + 5'-Phosphoribosyl-4-carboxy-5-aminoimidazole => CO2 + AIR  (cytosol)
   Genes: (HAPS_RS02450 and HAPS_RS02440) or HAPS_RS02450 or HAPS_RS02440

4. 2-(Formamido)-N1-(5-phosphoribosyl)acetamidine cyclo-ligase (ADP-forming), EC 6.3.3.1
   ATP + 5'-Phosphoribosylformylglycinamidine <=> ADP + Phosphate + H+ + AIR  (cytosol)
   Genes: HAPS_RS04470

5. 2'-Deoxyguanosine 5'-monophosphate phosphohydrolase, EC 3.1.3.5
   H2O + dGMP => Phosphate + Deoxyguanosine  (cytosol)
   Genes: HAPS_RS02365

6. Deoxyguanosine:orthophosphate ribosyltransferase, EC 2.4.2.1, 2.4.2.4
   Phosphate + Deoxyguanosine <=> Guanine + deoxyribose-1-phosphate  (cytosol)
   Genes: HAPS_RS05940

7. guanosine:phosphate alpha-D-ribosyltransferase, EC 2.4.2.1, 2.4.2.15
   Phosphate + Guanosine <=> Guanine + Ribose 1-phosphate  (cytosol)
   Genes: HAPS_RS05940

8. GMP:diphosphate 5-phospho-alpha-D-ribosyltransferase, EC 2.4.2.22, 2.4.2.7, 2.4.2.8
   PRPP + Guanine => PPi + H+ + GMP  (cytosol)
   Genes: HAPS_RS01795 or HAPS_RS07125

9. Guanosine 5'-monophosphate phosphohydrolase, EC 3.1.3.5
   H2O + GMP => Phosphate + Guanosine  (cytosol)
   Genes: HAPS_RS02365

10. Guanosine ribohydrolase, EC 3.2.2.1, 3.2.2.8
   H2O + Guanosine <=> D-Ribose + Guanine  (cytosol)
   Genes: HAPS_RS05925

11. Adenosine ribohydrolase, EC 3.2.2.1, 3.2.2.7, 3.2.2.8
   H2O + Adenosine <=> D-Ribose + Adenine  (cytosol)
   Genes: HAPS_RS05925

12. Xanthosine ribohydrolase, EC 3.2.2.1, 3.2.2.8
   H2O + Xanthosine <=> D-Ribose + XAN  (cytosol)
   Genes: HAPS_RS05925

13. Inosine ribohydrolase, EC 3.2.2.1, 3.2.2.2, 3.2.2.8
   H2O + Inosine <=> D-Ribose + HYXN  (cytosol)
   Genes: HAPS_RS05925

14. IMP:diphosphate phospho-D-ribosyltransferase, EC 2.4.2.8
   PRPP + HYXN => PPi + H+ + IMP  (cytosol)
   Genes: HAPS_RS01795

15. IMP:L-aspartate ligase (GDP-forming), EC 6.3.4.4
   GTP + L-Aspartate + IMP => Phosphate + GDP + 2 H+ + Adenylosuccinate  (cytosol)
   Genes: HAPS_RS10490

16. N6-(1,2-dicarboxyethyl)AMP AMP-lyase (fumarate-forming), EC 4.3.2.2
   Adenylosuccinate <=> AMP + Fumarate  (cytosol)
   Genes: HAPS_RS03675

17. 1-(5'-Phosphoribosyl)-5-amino-4-(N-succinocarboxamide)-imidazole AMP-lyase, EC 4.3.2.2
   SAICAR <=> H+ + Fumarate + AICAR  (cytosol)
   Genes: HAPS_RS03675

18. 10-Formyltetrahydrofolate:5'-phosphoribosyl-5-amino-4-imidazolecarboxamide formyltransferase, EC 2.1.2.3
   10-Formyltetrahydrofolate + AICAR <=> Tetrahydrofolate + FAICAR  (cytosol)
   Genes: HAPS_RS00170

19. 10-Formyltetrahydrofolate:5'-phosphoribosylglycinamide formyltransferase, EC 2.1.2.2
   10-Formyltetrahydrofolate + GAR <=> H+ + Tetrahydrofolate + N-Formyl-GAR  (cytosol)
   Genes: HAPS_RS05380

20. 5'-Phosphoribosylformylglycinamide:L-glutamine amido-ligase (ADP-forming), EC 6.3.5.3
   H2O + ATP + L-Glutamine + N-Formyl-GAR => ADP + Phosphate + L-Glutamate + H+ + 5'-Phosphoribosylformylglycinamidine  (cytosol)
   Genes: HAPS_RS09615

21. IMP 1,2-hydrolase (decyclizing), EC 2.1.2.3, 3.5.4.10
   H2O + IMP <=> FAICAR  (cytosol)
   Genes: HAPS_RS00170

22. Inosine 5'-monophosphate phosphohydrolase, EC 3.1.3.5, 3.1.3.99
   H2O + IMP => Phosphate + Inosine  (cytosol)
   Genes: HAPS_RS02365

23. inosine:phosphate alpha-D-ribosyltransferase, EC 2.4.2.1, 2.4.2.15
   Phosphate + Inosine <=> HYXN + Ribose 1-phosphate  (cytosol)
   Genes: HAPS_RS05940

24. Deoxyinosine:orthophosphate ribosyltransferase, EC 2.4.2.1, 2.4.2.4
   Phosphate + Deoxyinosine <=> HYXN + deoxyribose-1-phosphate  (cytosol)
   Genes: HAPS_RS05940

25. Deoxyadenosine:orthophosphate ribosyltransferase, EC 2.4.2.1
   Phosphate + Deoxyadenosine <=> Adenine + deoxyribose-1-phosphate  (cytosol)
   Genes: HAPS_RS05940

26. AMP:diphosphate phospho-D-ribosyltransferase, EC 2.4.2.7, 2.4.2.8
   PRPP + Adenine => PPi + AMP + H+  (cytosol)
   Genes: HAPS_RS00095

27. Adenosine:phosphate alpha-D-ribosyltransferase, EC 2.4.2.1
   Phosphate + Adenosine <=> Adenine + Ribose 1-phosphate  (cytosol)
   Genes: HAPS_RS05940

28. Xanthosine:orthophosphate ribosyltransferase, EC 2.4.2.-, 2.4.2.1
   Phosphate + Xanthosine <=> XAN + Ribose 1-phosphate  (cytosol)
   Genes: HAPS_RS05940

29. XMP:pyrophosphate phosphoribosyltransferase, EC 2.4.2.22, 2.4.2.8
   PRPP + XAN => PPi + H+ + XMP  (cytosol)
   Genes: HAPS_RS01795 or HAPS_RS07125

30. Xanthosine 5'-phosphate phosphohydrolase, EC 3.1.3.5
   H2O + XMP => Phosphate + Xanthosine  (cytosol)
   Genes: HAPS_RS02365

31. IMP:NAD+ oxidoreductase, EC 1.1.1.205
   H2O + NAD + IMP <=> NADH + H+ + XMP  (cytosol)
   Genes: HAPS_RS01460

32. Xanthosine-5'-phosphate:L-glutamine amido-ligase (AMP-forming), EC 6.3.5.2
   H2O + ATP + L-Glutamine + XMP => PPi + AMP + L-Glutamate + 3 H+ + GMP  (cytosol)

33. ATP:GMP phosphotransferase, EC 2.7.4.8
   ATP + H+ + GMP <=> ADP + GDP  (cytosol)
   Genes: HAPS_RS09780

34. 2'-Deoxyguanosine 5'-triphosphate:oxydized-thioredoxin 2'-oxidoreductase, EC 1.17.4.2
   GTP + trdrd => H2O + dGTP + trdox  (cytosol)
   Genes: HAPS_RS05675

35. ATP:dGDP phosphotransferase, EC 2.7.4.6
   ATP + dGDP <=> ADP + dGTP  (cytosol)
   Genes: HAPS_RS00755

36. rxn04457
   5-Hydroxy-2-oxo-4-ureido-2,5-dihydro-1H-imidazole-5-carboxylate => CO2 + (R)-Allantoin  (cytosol)

37. 5-phosphoribosylamine:diphosphate phospho-alpha-D-ribosyltransferase (glutamate-amidating), EC 2.4.2.14
   H2O + L-Glutamine + PRPP => PPi + L-Glutamate + H+ + 5-Phosphoribosylamine  (cytosol)
   Genes: HAPS_RS03400

38. 5-Phospho-D-ribosylamine:glycine ligase (ADP-forming), EC 6.3.4.13
   ATP + Glycine + 5-Phosphoribosylamine => ADP + Phosphate + H+ + GAR  (cytosol)
   Genes: HAPS_RS06685

39. ATP:GDP phosphotransferase, EC 2.7.4.6
   ATP + GDP <=> ADP + GTP  (cytosol)
   Genes: HAPS_RS00755

40. Adenosine 5'-monophosphate phosphohydrolase, EC 3.1.3.5
   H2O + AMP => Phosphate + Adenosine  (cytosol)
   Genes: HAPS_RS02365

41. P1,P4-bis(5'-adenosyl)-tetraphosphate nucleotidebisphosphohydrolase, EC 3.6.1.41
   H2O + AppppA => 2 ADP  (cytosol)
   Genes: HAPS_RS03155

42. ATP:(d)GMP phosphotransferase, EC 2.7.4.12, 2.7.4.8
   ATP + H+ + dGMP <=> ADP + dGDP  (cytosol)
   Genes: HAPS_RS09780

43. 1-(5-Phosphoribosyl)-5-amino-4-carboxyimidazole:L-aspartate ligase (ADP-forming), EC 6.3.2.6
   ATP + L-Aspartate + 5'-Phosphoribosyl-4-carboxy-5-aminoimidazole => ADP + Phosphate + H+ + SAICAR  (cytosol)
   Genes: HAPS_RS07110

44. ATP:IDP phosphotransferase, EC 2.7.4.6
   ATP + IDP <=> ADP + ITP  (cytosol)
   Genes: HAPS_RS00755

45. ADPribose ribophosphohydrolase, EC 3.6.1.-, 3.6.1.13, 3.6.1.21
   H2O + ADPribose => AMP + 2 H+ + ribose-5-phosphate  (cytosol)
   Genes: HAPS_RS06825

46. 2'-Deoxyadenosine 5'-diphosphate:oxidized-thioredoxin 2'-oxidoreductase, EC 1.17.4.1
   ADP + trdrd => H2O + dADP + trdox  (cytosol)
   Genes: HAPS_RS06505 or HAPS_RS06510

47. ATP:dAMP phosphotransferase, EC 2.7.4.11, 2.7.4.3
   ATP + H+ + dAMP <=> ADP + dADP  (cytosol)
   Genes: HAPS_RS11065

48. ATP:dADP phosphotransferase, EC 2.7.4.6
   ATP + dADP <=> ADP + dATP  (cytosol)
   Genes: HAPS_RS00755

49. ATP:GTP 3'-diphosphotransferase, EC 2.7.6.5
   ATP + GTP <=> AMP + 2 H+ + Guanosine 5'-triphosphate,3'-diphosphate  (cytosol)
   Genes: HAPS_RS03565 or HAPS_RS05020

50. ATP diphosphate-lyase (cyclizing; 3',5'-cyclic-AMP-forming), EC 4.6.1.1
   ATP => PPi + H+ + cAMP  (cytosol)
   Genes: (HAPS_RS04830 and HAPS_RS03500) or (HAPS_RS04830 and HAPS_RS03500)

51. 2'-Deoxyadenosine 5'-monophosphate phosphohydrolase, EC 3.1.3.5
   H2O + dAMP => Phosphate + Deoxyadenosine  (cytosol)
   Genes: HAPS_RS02365

52. 2'-Deoxyguanosine 5'-diphosphate:oxidized-thioredoxin 2'-oxidoreductase, EC 1.17.4.1
   GDP + trdrd => H2O + dGDP + trdox  (cytosol)
   Genes: HAPS_RS06505 or HAPS_RS06510

53. 2'-Deoxyadenosine 5'-triphosphate:oxydized-thioredoxin 2'-oxidoreductase, EC 1.17.4.2
   ATP + trdrd => H2O + dATP + trdox  (cytosol)
   Genes: HAPS_RS05675

Genes: HAPS_RS01795, HAPS_RS05940, HAPS_RS03675, HAPS_RS05020, HAPS_RS11065, HAPS_RS02365, HAPS_RS02450, HAPS_RS02440, HAPS_RS05675, HAPS_RS05925, HAPS_RS00095, HAPS_RS03400, HAPS_RS00755, HAPS_RS10490, HAPS_RS03155, HAPS_RS09780, HAPS_RS07125, HAPS_RS07110, HAPS_RS00170, HAPS_RS06825, HAPS_RS06685, HAPS_RS06505, HAPS_RS06510, HAPS_RS03565, HAPS_RS04830, HAPS_RS03500, HAPS_RS04470, HAPS_RS01460, HAPS_RS09615, HAPS_RS05380